One subsystem of KBase model GCF_000019785.1, a genome-scale metabolic model of Leptothrix cholodnii SP-6: 11 reactions and 10 genes.
The model file names no subsystems; reactions are grouped by the subsystem or pathway that their identifiers have in BiGG, VMH, KEGG or MetaCyc, so a group may be only a fragment of its pathway.

1. CoA:apo-[acyl-carrier-protein] pantetheinephosphotransferase, EC 2.7.8.-, 2.7.8.7
   CoA + apo-ACP <=> Adenosine 3-5-bisphosphate + ACP  (cytosol)
   Genes: LCHO_RS02990

2. ATP:pantothenate 4'-phosphotransferase, EC 2.7.1.33
   ATP + PAN <=> ADP + H+ + 4-phosphopantothenate  (cytosol)
   Genes: LCHO_RS19110

3. (R)-4'-Phosphopantothenate:L-cysteine ligase, EC 6.3.2.5
   CTP + L-Cysteine + 4-phosphopantothenate => PPi + CMP + 2 H+ + (R)-4'-Phosphopantothenoyl-L-cysteine  (cytosol)
   Genes: LCHO_RS13235

4. N-[(R)-4'-Phosphopantothenoyl]-L-cysteine carboxy-lyase, EC 4.1.1.36
   H+ + (R)-4'-Phosphopantothenoyl-L-cysteine => CO2 + Phosphopantetheine  (cytosol)
   Genes: LCHO_RS13235

5. ATP:pantetheine-4'-phosphate adenylyltransferase, EC 2.7.7.3
   ATP + Phosphopantetheine <=> PPi + Dephospho-CoA  (cytosol)
   Genes: LCHO_RS17445

6. ATP:dephospho-CoA 3'-phosphotransferase, EC 2.7.1.24
   ATP + Dephospho-CoA => ADP + CoA + H+  (cytosol)
   Genes: LCHO_RS02750

7. (R)-4'-Phosphopantothenate:L-cysteine ligase, EC 6.3.2.5, 6.3.2.51
   ATP + L-Cysteine + 4-phosphopantothenate => PPi + AMP + 2 H+ + (R)-4'-Phosphopantothenoyl-L-cysteine  (cytosol)
   Genes: LCHO_RS13235

8. (R)-Pantoate:NADP+ 2-oxidoreductase, EC 1.1.1.169
   NADP + Pantoate <=> NADPH + H+ + 2-Dehydropantoate  (cytosol)
   Genes: LCHO_RS14470 or LCHO_RS00765

9. 5,10-Methylenetetrahydrofolate:3-methyl-2-oxobutanoate hydroxymethyltransferase, EC 2.1.2.11
   H2O + 3-Methyl-2-oxobutanoate + 5-10-Methylenetetrahydrofolate <=> Tetrahydrofolate + 2-Dehydropantoate  (cytosol)
   Genes: LCHO_RS05885 and LCHO_RS16400

10. 2,3-Dihydroxy-3-methylbutanoate:NADP+ oxidoreductase (isomerizing), EC 1.1.1.86
   NADPH + H+ + ALCTT <=> NADP + 2,3-Dihydroxy-isovalerate  (cytosol)
   Genes: LCHO_RS14470

11. 2,3-Dihydroxy-3-methylbutanoate hydro-lyase, EC 4.2.1.9
   2,3-Dihydroxy-isovalerate => H2O + 3-Methyl-2-oxobutanoate  (cytosol)
   Genes: LCHO_RS07430

Subsystem: Pantothenate and CoA biosynthesis